RehMBEL1391 (m-jahn/genome-scale-models): Geraniol degrdation
Organism: Cupriavidus necator H16
5 reactions and 34 genes.

reaction | equation | compartment | EC | gene rule | PMID
geranic acid CoAtransferase | H+ + Coenzyme A + Geranic acid -> H2O + trans-Geranyl-CoA | cytosol | 2.8.3.- | H16_B0847 or H16_B0367 or H16_B0655 or H16_B0656 or H16_B0914 or H16_B0355 or H16_B0488 | -
citronellyl-CoA ligase | ATP + Coenzyme A + Citronellate -> AMP + Diphosphate + H+ + Citronellyl-CoA | cytosol | 6.2.1.- | H16_B0677 or H16_B2522 or H16_B1709 or H16_A1700 or H16_A2794 or H16_A2252 or H16_A2807 or H16_A1718 or H16_A0866 or H16_A0871 or H16_A1230 or H16_B0174 or H16_A1519 or H16_B1335 or H16_B0910 or H16_B1264 or H16_B1148 or H16_B1662 or H16_A2978 | -
acetyl-CoA acyltransferase | 5-Methyl-3-oxo-4-hexenoyl-CoA + Coenzyme A -> 3-Methylcrotonyl-CoA + Acetyl-CoA | cytosol | 2.3.1.16 | H16_A0462 or H16_B0200 or H16_A1290 | -
acetyl-CoA acyltransferase | Coenzyme A + 7-Methyl-3-oxo-6-octenoyl-CoA -> Acetyl-CoA + 5-Methylhex-4-enoyl-CoA | cytosol | 2.3.1.16 | H16_A0462 or H16_B0200 or H16_A1290 | -
enoyl-CoA reductase | 5-Methylhex-4-enoyl-CoA + FAD + H+ -> (2E)-5-Methylhexa-2,4-dienoyl-CoA + FADH2 | cytosol | 1.3.99.- | H16_A2149 or H16_B0675 or H16_A2808 or H16_B0699 or H16_A2143 | -